One subsystem of Coproplasma_avistercoris_corn_gapFilled_adapted (ParkinsonLab/Chicken_microbiome), a genome-scale metabolic model of an organism or community that the file does not name: 11 reactions and 8 genes.

1. 1-(5-phospho-D-ribosyl)-ATP:diphosphate phospho-alpha-D-ribosyl-transferase, EC 2.4.2.17
   ATP + PRPP → H+ + PPi + Phosphoribosyl-ATP  (cytosol)
   Genes: k141_590_2619_3227

2. Phosphoribosyl-ATP pyrophosphohydrolase, EC 3.6.1.31
   H2O + Phosphoribosyl-ATP → 2 H+ + PPi + Phosphoribosyl-AMP  (cytosol)
   Genes: k141_307_13127_12519

3. 1-(5-phospho-D-ribosyl)-AMP 1,6-hydrolase, EC 3.5.4.19
   H2O + Phosphoribosyl-AMP ⇌ phosphoribosylformiminoaicar-phosphate  (cytosol)
   Genes: k141_307_13136_12516

4. N-(5'-Phospho-D-ribosylformimino)-5-amino-1- (5''-phospho-D-ribosyl)-4-imidazolecarboxamide ketol-isomerase, EC 5.3.1.16
   H+ + phosphoribosylformiminoaicar-phosphate ⇌ phosphoribulosylformimino-AICAR-phosphate  (cytosol)
   Genes: k141_590_6829_7539

5. Imidazole-glycerol-3-phosphate synthase, EC 4.3.2.10
   2 H+ + L-Glutamate + D-erythro-imidazol-glycerol-phosphate + AICAR ⇌ L-Glutamine + phosphoribulosylformimino-AICAR-phosphate  (cytosol)
   Genes: k141_590_7542_8297

6. L-Histidinol-phosphate phosphohydrolase, EC 3.1.3.15
   H2O + L-histidinol-phosphate → Phosphate + L-Histidinol  (cytosol)

7. L-Histidinol:NAD+ oxidoreductase, EC 1.1.1.23
   H2O + 2 NAD + L-Histidinol → 3 H+ + 2 NADH + L-Histidine  (cytosol)
   Genes: k141_590_3304_4500

8. L-Histidinol:NAD+ oxidoreductase, EC 1.1.1.23
   NAD + L-Histidinol ⇌ H+ + NADH + L-Histidinal  (cytosol)
   Genes: k141_590_3304_4500

9. L-Histidinal:NAD+ oxidoreductase, EC 1.1.1.23
   H2O + NAD + L-Histidinal → 2 H+ + NADH + L-Histidine  (cytosol)
   Genes: k141_590_3304_4500

10. 5-Amino-2-oxopentanoate:2-oxoglutarate aminotransferase, EC 2.6.1.9
   2-Oxoglutarate + L-histidinol-phosphate ⇌ L-Glutamate + imidazole acetol-phosphate  (cytosol)
   Genes: k141_590_4532_5533

11. D-erythro-1-(Imidazol-4-yl)glycerol 3-phosphate hydro-lyase, EC 4.2.1.19
   D-erythro-imidazol-glycerol-phosphate → H2O + imidazole acetol-phosphate  (cytosol)
   Genes: k141_590_5586_6167

Genes: k141_590_2619_3227, k141_590_3304_4500, k141_590_4532_5533, k141_590_5586_6167, k141_307_13127_12519, k141_307_13136_12516, k141_590_7542_8297, k141_590_6829_7539

Subsystem: L-histidine biosynthesis